One subsystem of 2702.526 (emmamglass/bacterialvaginosis_interactions), a genome-scale metabolic model of Gardnerella vaginalis: 4 reactions and 1 gene.
The model file names no subsystems; reactions are grouped by the subsystem or pathway that their identifiers have in BiGG, VMH, KEGG or MetaCyc, so a group may be only a fragment of its pathway.
The model names genes by KEGG entries, such as vir:X953_15095. These are probably homologs, not this organism's own genes.

1. Sulfatide sulfohydrolase, EC 3.1.6.1, 3.1.6.8
   Sulfatide + H2O ⇌ Cerebroside + Sulfate + H+  (cytosol)
   Genes: vir:X953_15095

2. Palmitoyl-CoA:L-serine C-palmitoyltransferase (decarboxylating), EC 2.3.1.50
   L-Serine + H+ + Palmitoyl-CoA ⇌ 3-Dehydrosphinganine + CoA + CO2  (cytosol)

3. Sphinganine:NADP+ 3-oxidoreductase, EC 1.1.1.102
   Sphinganine + NADP ⇌ 3-Dehydrosphinganine + NADPH + H+  (cytosol)

4. 3-sn-phosphatidate phosphohydrolase, EC 3.1.3.-, 3.1.3.4
   H2O + Sphinganine 1-phosphate → Phosphate + Sphinganine  (cytosol)

Subsystem: Sphingolipid metabolism